Fatty acid synthesis in Streptococcus agalactiae MRI Z1 214
Subsystem of AGORA2 Streptococcus agalactiae MRI Z1 214, a genome-scale metabolic model of Streptococcus agalactiae MRI Z1 214, version 2.01. It holds 105 reactions and 8 genes.

reaction | equation | compartment | EC | gene rule | PMID
3-oxoacyl-[acyl-carrier-protein] synthase (n-C10:0) | proton + Malonyl-[acyl-carrier protein] + Octanoyl-ACP (n-C8:0ACP) => 3-Oxodecanoyl-[acyl-carrier protein] + acyl carrier protein + Carbon dioxide | cytosol | 2.3.1.41 | SAG0162_RS23150 and SAG0162_RS22510 | -
3-oxoacyl-[acyl-carrier-protein] reductase (n-C10:0) | 3-Oxodecanoyl-[acyl-carrier protein] + proton + Nicotinamide adenine dinucleotide phosphate - reduced <=> (R)-3-Hydroxydecanoyl-[acyl-carrier protein] + Nicotinamide adenine dinucleotide phosphate | cytosol | 1.1.1.100 | SAG0162_RS22475 or SAG0162_RS23130 | -
10-methyl-undecanoyl-ACPmalonyl-[acyl-carrier-protein] C-acyltransferase (decarboxylating) | 10-methyl-undecanoyl-ACP + proton + Malonyl-[acyl-carrier protein] => 12-methyl-3-oxo-tridecanoyl-ACP + acyl carrier protein + Carbon dioxide | cytosol | 2.3.1.41 | SAG0162_RS22510 and SAG0162_RS23150 | -
12-methyl-3-oxo-tridecanoyl-ACPNADP+ oxidoreductase | 12-methyl-3-oxo-tridecanoyl-ACP + proton + Nicotinamide adenine dinucleotide phosphate - reduced <=> 12-methyl-3-hydroxy-tridecanoyl-ACP + Nicotinamide adenine dinucleotide phosphate | cytosol | 1.1.1.100 | SAG0162_RS23130 or SAG0162_RS22475 | -
3-oxoacyl-[acyl-carrier-protein] synthase (n-C12:0) | Decanoyl-ACP (n-C10:0ACP) + proton + Malonyl-[acyl-carrier protein] => 3-Oxododecanoyl-[acyl-carrier protein] + acyl carrier protein + Carbon dioxide | cytosol | 2.3.1.41 | SAG0162_RS23150 and SAG0162_RS22510 | -
3-oxoacyl-[acyl-carrier-protein] reductase (n-C12:0) | 3-Oxododecanoyl-[acyl-carrier protein] + proton + Nicotinamide adenine dinucleotide phosphate - reduced <=> (R)-3-Hydroxydodecanoyl-[acyl-carrier protein] + Nicotinamide adenine dinucleotide phosphate | cytosol | 1.1.1.100 | SAG0162_RS22475 or SAG0162_RS23130 | -
12-methyl-tridecanoyl-ACPmalonyl-[acyl-carrier-protein] C-acyltransferase (decarboxylating) | 12-methyl-tridecanoyl-ACP + proton + Malonyl-[acyl-carrier protein] => 14-methyl-3-oxo-pentadecanoyl-ACP + acyl carrier protein + Carbon dioxide | cytosol | 2.3.1.41 | SAG0162_RS22510 and SAG0162_RS23150 | -
14-methyl-3-oxo-pentadecanoyl-ACPNADP+ oxidoreductase | 14-methyl-3-oxo-pentadecanoyl-ACP + proton + Nicotinamide adenine dinucleotide phosphate - reduced <=> 14-methyl-3-hydroxy-pentadecanoyl-ACP + Nicotinamide adenine dinucleotide phosphate | cytosol | 1.1.1.100 | SAG0162_RS23130 or SAG0162_RS22475 | -
3-oxoacyl-[acyl-carrier-protein] synthase (n-C14:0) | Dodecanoyl-ACP (n-C12:0ACP) + proton + Malonyl-[acyl-carrier protein] => 3-Oxotetradecanoyl-[acyl-carrier protein] + acyl carrier protein + Carbon dioxide | cytosol | 2.3.1.41 | SAG0162_RS23150 and SAG0162_RS22510 | -
3-oxoacyl-[acyl-carrier-protein] reductase (n-C14:0) | 3-Oxotetradecanoyl-[acyl-carrier protein] + proton + Nicotinamide adenine dinucleotide phosphate - reduced <=> (R)-3-Hydroxytetradecanoyl-[acyl-carrier protein] + Nicotinamide adenine dinucleotide phosphate | cytosol | 1.1.1.100 | SAG0162_RS23130 or SAG0162_RS22475 | -
3-oxoacyl-[acyl-carrier-protein] synthase (n-C16:0) | proton + Malonyl-[acyl-carrier protein] + Myristoyl-ACP (n-C14:0ACP) => 3-Oxohexadecanoyl-[acyl-carrier protein] + acyl carrier protein + Carbon dioxide | cytosol | 2.3.1.41 | SAG0162_RS23150 and SAG0162_RS22510 | -
3-oxoacyl-[acyl-carrier-protein] reductase (n-C16:0) | 3-Oxohexadecanoyl-[acyl-carrier protein] + proton + Nicotinamide adenine dinucleotide phosphate - reduced <=> R-3-hydroxypalmitoyl-[acyl-carrier protein] + Nicotinamide adenine dinucleotide phosphate | cytosol | 1.1.1.100 | SAG0162_RS23130 or SAG0162_RS22475 | -
3-oxoacyl-[acyl-carrier-protein] synthase (n-C18:0) | proton + Malonyl-[acyl-carrier protein] + Palmitoyl-ACP (n-C16:0ACP) => 3-Oxooctadecanoyl-[acyl-carrier protein] + acyl carrier protein + Carbon dioxide | cytosol | 2.3.1.41 | SAG0162_RS22510 and SAG0162_RS23150 | -
3-oxoacyl-[acyl-carrier-protein] reductase (n-C18:0) | 3-Oxooctadecanoyl-[acyl-carrier protein] + proton + Nicotinamide adenine dinucleotide phosphate - reduced <=> (R)-3-Hydroxyoctadecanoyl-[acyl-carrier protein] + Nicotinamide adenine dinucleotide phosphate | cytosol | 1.1.1.100 | SAG0162_RS23130 or SAG0162_RS22475 | -
2-methylpropionyl-ACPmalonyl-[acyl-carrier-protein] C-acyltransferase (decarboxylating) | 2-methylpropionyl-ACP,isobutyryl-ACP + proton + Malonyl-[acyl-carrier protein] => 4-methyl-3-oxo-pentanoyl-ACP + acyl carrier protein + Carbon dioxide | cytosol | 2.3.1.41 | SAG0162_RS22510 and SAG0162_RS23150 | -
4-methyl-3-oxo-pentanoyl-ACPNADP+ oxidoreductase | 4-methyl-3-oxo-pentanoyl-ACP + proton + Nicotinamide adenine dinucleotide phosphate - reduced <=> 4-methyl-3-hydroxy-pentanoyl-ACP + Nicotinamide adenine dinucleotide phosphate | cytosol | 1.1.1.100 | SAG0162_RS23130 or SAG0162_RS22475 | -
3-methylbutanoyl-ACPmalonyl-[acyl-carrier-protein] C-acyltransferase (decarboxylating) | 3-methylbutanoyl-ACP,isovaleryl-ACP + proton + Malonyl-[acyl-carrier protein] => 5-methyl-3-oxo-hexanoyl-ACP + acyl carrier protein + Carbon dioxide | cytosol | 2.3.1.41 | SAG0162_RS23150 and SAG0162_RS22510 | -
5-methyl-3-oxo-hexanoyl-ACPNADP+ oxidoreductase | 5-methyl-3-oxo-hexanoyl-ACP + proton + Nicotinamide adenine dinucleotide phosphate - reduced <=> 5-methyl-3-hydroxy-hexanoyl-ACP + Nicotinamide adenine dinucleotide phosphate | cytosol | 1.1.1.100 | SAG0162_RS22475 or SAG0162_RS23130 | -
5-methyl-3-hydroxy-hexanoyl-ACP hydro-lyase | 5-methyl-3-hydroxy-hexanoyl-ACP => 5-methyl-trans-hex-2-enoyl-ACP + Water | cytosol | 4.2.1.59 | - | -
5mthex2eACP[c][e]:nad[c]P+ oxidoreductase (A-specific) | 5-methyl-trans-hex-2-enoyl-ACP + proton + Nicotinamide adenine dinucleotide phosphate - reduced => 5-methyl-hexanoyl-ACP + Nicotinamide adenine dinucleotide phosphate | cytosol | 1.3.1.10 | - | -
5-methyl-hexanoyl-ACPmalonyl-[acyl-carrier-protein] C-acyltransferase (decarboxylating) | 5-methyl-hexanoyl-ACP + proton + Malonyl-[acyl-carrier protein] => 7-methyl-3-oxo-octanoyl-ACP + acyl carrier protein + Carbon dioxide | cytosol | 2.3.1.41 | SAG0162_RS23150 and SAG0162_RS22510 | -
7-methyl-3-oxo-octanoyl-ACPNADP+ oxidoreductase | 7-methyl-3-oxo-octanoyl-ACP + proton + Nicotinamide adenine dinucleotide phosphate - reduced <=> 7-methyl-3-hydroxy-octanoyl-ACP + Nicotinamide adenine dinucleotide phosphate | cytosol | 1.1.1.100 | SAG0162_RS22475 or SAG0162_RS23130 | -
7-methyl-3-hydroxy-octanoyl-ACP hydro-lyase | 7-methyl-3-hydroxy-octanoyl-ACP => 7-methyl-trans-oct-2-enoyl-ACP + Water | cytosol | 4.2.1.59 | - | -
7mtoct2eACP[c][e]:nad[c]P+ oxidoreductase (A-specific) | 7-methyl-trans-oct-2-enoyl-ACP + proton + Nicotinamide adenine dinucleotide phosphate - reduced => 7-methyl-octanoyl-ACP + Nicotinamide adenine dinucleotide phosphate | cytosol | 1.3.1.10 | - | -
7-methyl-octanoyl-ACPmalonyl-[acyl-carrier-protein] C-acyltransferase (decarboxylating) | 7-methyl-octanoyl-ACP + proton + Malonyl-[acyl-carrier protein] => 9-methyl-3-oxo-decanoyl-ACP + acyl carrier protein + Carbon dioxide | cytosol | 2.3.1.41 | SAG0162_RS23150 and SAG0162_RS22510 | -
9-methyl-3-oxo-decanoyl-ACPNADP+ oxidoreductase | 9-methyl-3-oxo-decanoyl-ACP + proton + Nicotinamide adenine dinucleotide phosphate - reduced <=> 9-methyl-3-hydroxy-decanoyl-ACP + Nicotinamide adenine dinucleotide phosphate | cytosol | 1.1.1.100 | SAG0162_RS23130 or SAG0162_RS22475 | -
9-methyl-3-hydroxy-decanoyl-ACP hydro-lyase | 9-methyl-3-hydroxy-decanoyl-ACP => 9-methyl-trans-dec-2-enoyl-ACP + Water | cytosol | 4.2.1.59 | - | -
9-methyl-trans-dec-2-enoyl-ACPNAD+ oxidoreductase (A-specific) | 9-methyl-trans-dec-2-enoyl-ACP + proton + Nicotinamide adenine dinucleotide - reduced => 9-methyl-decanoyl-ACP + Nicotinamide adenine dinucleotide | cytosol | 1.3.1.9 | - | -
9-methyl-decanoyl-ACPmalonyl-[acyl-carrier-protein] C-acyltransferase (decarboxylating) | 9-methyl-decanoyl-ACP + proton + Malonyl-[acyl-carrier protein] => 11-methyl-3-oxo-dodecanoyl-ACP + acyl carrier protein + Carbon dioxide | cytosol | 2.3.1.41 | SAG0162_RS22510 and SAG0162_RS23150 | -
11-methyl-3-oxo-dodecanoyl-ACPNADP+ oxidoreductase | 11-methyl-3-oxo-dodecanoyl-ACP + proton + Nicotinamide adenine dinucleotide phosphate - reduced <=> 11-methyl-3-hydroxy-dodecanoyl-ACP + Nicotinamide adenine dinucleotide phosphate | cytosol | 1.1.1.100 | SAG0162_RS23130 or SAG0162_RS22475 | -
11-methyl-3-hydroxy-dodecanoyl-ACP hydro-lyase | 11-methyl-3-hydroxy-dodecanoyl-ACP => 11-methyl-trans-dodec-2-enoyl-ACP + Water | cytosol | 4.2.1.59 | - | -
11-methyl-trans-dodec-2-enoyl-ACPNAD+ oxidoreductase (A-specific) | 11-methyl-trans-dodec-2-enoyl-ACP + proton + Nicotinamide adenine dinucleotide - reduced => 11-methyl-dodecanoyl-ACP + Nicotinamide adenine dinucleotide | cytosol | 1.3.1.9 | - | -
11-methyl-dodecanoyl-ACPmalonyl-[acyl-carrier-protein] C-acyltransferase (decarboxylating) | 11-methyl-dodecanoyl-ACP + proton + Malonyl-[acyl-carrier protein] => 13-methyl-3-oxo-tetra-decanoyl-ACP + acyl carrier protein + Carbon dioxide | cytosol | 2.3.1.41 | SAG0162_RS23150 and SAG0162_RS22510 | -
13-methyl-3-oxo-tetra-decanoyl-ACPNADP+ oxidoreductase | 13-methyl-3-oxo-tetra-decanoyl-ACP + proton + Nicotinamide adenine dinucleotide phosphate - reduced <=> 13-methyl-3-hydroxy-tetra-decanoyl-ACP + Nicotinamide adenine dinucleotide phosphate | cytosol | 1.1.1.100 | SAG0162_RS23130 or SAG0162_RS22475 | -
13-methyl-3-hydroxy-tetra-decanoyl-ACP hydro-lyase | 13-methyl-3-hydroxy-tetra-decanoyl-ACP => 13-methyl-trans-tetra-dec-2-enoyl-ACP + Water | cytosol | 4.2.1.59 | - | -
13-methyl-trans-tetra-dec-2-enoyl-ACPNAD+ oxidoreductase (A-specific) | 13-methyl-trans-tetra-dec-2-enoyl-ACP + proton + Nicotinamide adenine dinucleotide - reduced => 13-methyl-tetra-decanoyl-ACP + Nicotinamide adenine dinucleotide | cytosol | 1.3.1.9 | - | -
13-methyl-tetra-decanoyl-ACPmalonyl-[acyl-carrier-protein] C-acyltransferase (decarboxylating) | 13-methyl-tetra-decanoyl-ACP + proton + Malonyl-[acyl-carrier protein] => 15-methyl-3-oxo-hexa-decanoyl-ACP + acyl carrier protein + Carbon dioxide | cytosol | 2.3.1.41 | SAG0162_RS23150 and SAG0162_RS22510 | -
15-methyl-3-oxo-hexa-decanoyl-ACPNADP+ oxidoreductase | 15-methyl-3-oxo-hexa-decanoyl-ACP + proton + Nicotinamide adenine dinucleotide phosphate - reduced <=> 15-methyl-3-hydroxy-hexa-decanoyl-ACP + Nicotinamide adenine dinucleotide phosphate | cytosol | 1.1.1.100 | SAG0162_RS23130 or SAG0162_RS22475 | -
15-methyl-3-hydroxy-hexa-decanoyl-ACP hydro-lyase | 15-methyl-3-hydroxy-hexa-decanoyl-ACP => 15-methyl-trans-hexa-dec-2-enoyl-ACP + Water | cytosol | 4.2.1.59 | - | -
15mtpalm2eACP[c][e]:nad[c]P+ oxidoreductase (A-specific) | 15-methyl-trans-hexa-dec-2-enoyl-ACP + proton + Nicotinamide adenine dinucleotide phosphate - reduced => 15-methyl-hexa-decanoyl-ACP + Nicotinamide adenine dinucleotide phosphate | cytosol | 1.3.1.10 | - | -
4-methyl-3-oxo-hexanoyl-ACPmalonyl-[acyl-carrier-protein] C-acyltransferase (decarboxylating) | 2-methylbutanoyl-ACP,2-methylbutyryl-ACP + proton + Malonyl-[acyl-carrier protein] => 4-methyl-3-oxo-hexanoyl-ACP + acyl carrier protein + Carbon dioxide | cytosol | 2.3.1.41 | SAG0162_RS23150 and SAG0162_RS22510 | -
4-methyl-3-oxo-hexanoyl-ACPNADP+ oxidoreductase | 4-methyl-3-oxo-hexanoyl-ACP + proton + Nicotinamide adenine dinucleotide phosphate - reduced <=> 4-methyl-3-hydroxy-hexanoyl-ACP + Nicotinamide adenine dinucleotide phosphate | cytosol | 1.1.1.100 | SAG0162_RS22475 or SAG0162_RS23130 | -
4-methyl-3-hydroxy-hexanoyl-ACP hydro-lyase | 4-methyl-3-hydroxy-hexanoyl-ACP => 4-methyl-trans-hex-2-enoyl-ACP + Water | cytosol | 4.2.1.59 | - | -
4mthex2eACP[c][e]:nad[c]P+ oxidoreductase (A-specific) | 4-methyl-trans-hex-2-enoyl-ACP + proton + Nicotinamide adenine dinucleotide phosphate - reduced => 4-methyl-hexanoyl-ACP + Nicotinamide adenine dinucleotide phosphate | cytosol | 1.3.1.10 | - | -
4-methyl-hexanoyl-ACPmalonyl-[acyl-carrier-protein] C-acyltransferase (decarboxylating) | 4-methyl-hexanoyl-ACP + proton + Malonyl-[acyl-carrier protein] => 6-methyl-3-oxo-octanoyl-ACP + acyl carrier protein + Carbon dioxide | cytosol | 2.3.1.41 | SAG0162_RS22510 and SAG0162_RS23150 | -
6-methyl-3-oxo-octanoyl-ACPNADP+ oxidoreductase | 6-methyl-3-oxo-octanoyl-ACP + proton + Nicotinamide adenine dinucleotide phosphate - reduced <=> 6-methyl-3-hydroxy-octanoyl-ACP + Nicotinamide adenine dinucleotide phosphate | cytosol | 1.1.1.100 | SAG0162_RS22475 or SAG0162_RS23130 | -
6-methyl-3-hydroxy-octanoyl-ACP hydro-lyase | 6-methyl-3-hydroxy-octanoyl-ACP => 6-methyl-trans-oct-2-enoyl-ACP + Water | cytosol | 4.2.1.59 | - | -
6-methyl-trans-oct-2-enoyl-ACPNAD+ oxidoreductase (A-specific) | 6-methyl-trans-oct-2-enoyl-ACP + proton + Nicotinamide adenine dinucleotide - reduced => 6-methyl-octanoyl-ACP + Nicotinamide adenine dinucleotide | cytosol | 1.3.1.9 | - | -
6-methyl-octanoyl-ACPmalonyl-[acyl-carrier-protein] C-acyltransferase (decarboxylating) | 6-methyl-octanoyl-ACP + proton + Malonyl-[acyl-carrier protein] => 8-methyl-3-oxo-decanoyl-ACP + acyl carrier protein + Carbon dioxide | cytosol | 2.3.1.41 | SAG0162_RS22510 and SAG0162_RS23150 | -
8-methyl-3-oxo-decanoyl-ACPNADP+ oxidoreductase | 8-methyl-3-oxo-decanoyl-ACP + proton + Nicotinamide adenine dinucleotide phosphate - reduced <=> 8-methyl-3-hydroxy-decanoyl-ACP + Nicotinamide adenine dinucleotide phosphate | cytosol | 1.1.1.100 | SAG0162_RS23130 or SAG0162_RS22475 | -
8-methyl-3-hydroxy-decanoyl-ACP hydro-lyase | 8-methyl-3-hydroxy-decanoyl-ACP => 8-methyl-trans-dec-2-enoyl-ACP + Water | cytosol | 4.2.1.59 | - | -
8-methyl-trans-dec-2-enoyl-ACPNAD+ oxidoreductase (A-specific) | 8-methyl-trans-dec-2-enoyl-ACP + proton + Nicotinamide adenine dinucleotide - reduced => 8-methyl-decanoyl-ACP + Nicotinamide adenine dinucleotide | cytosol | 1.3.1.9 | - | -
8-methyl-decanoyl-ACPmalonyl-[acyl-carrier-protein] C-acyltransferase (decarboxylating) | 8-methyl-decanoyl-ACP + proton + Malonyl-[acyl-carrier protein] => 10-methyl-3-oxo-dodecanoyl-ACP + acyl carrier protein + Carbon dioxide | cytosol | 2.3.1.41 | SAG0162_RS22510 and SAG0162_RS23150 | -
10-methyl-3-oxo-dodecanoyl-ACPNADP+ oxidoreductase | 10-methyl-3-oxo-dodecanoyl-ACP + proton + Nicotinamide adenine dinucleotide phosphate - reduced <=> 10-methyl-3-hydroxy-dodecanoyl-ACP + Nicotinamide adenine dinucleotide phosphate | cytosol | 1.1.1.100 | SAG0162_RS22475 or SAG0162_RS23130 | -
10-methyl-3-hydroxy-dodecanoyl-ACP hydro-lyase | 10-methyl-3-hydroxy-dodecanoyl-ACP => 10-methyl-trans-dodec-2-enoyl-ACP + Water | cytosol | 4.2.1.59 | - | -
10mtddec2eACP[c][e]:nad[c]P+ oxidoreductase (A-specific) | 10-methyl-trans-dodec-2-enoyl-ACP + proton + Nicotinamide adenine dinucleotide phosphate - reduced => 10-methyl-dodecanoyl-ACP + Nicotinamide adenine dinucleotide phosphate | cytosol | 1.3.1.10 | - | -
10-methyl-dodecanoyl-ACPmalonyl-[acyl-carrier-protein] C-acyltransferase (decarboxylating) | 10-methyl-dodecanoyl-ACP + proton + Malonyl-[acyl-carrier protein] => 12-methyl-3-oxo-tetra-decanoyl-ACP + acyl carrier protein + Carbon dioxide | cytosol | 2.3.1.41 | SAG0162_RS23150 and SAG0162_RS22510 | -
12-methyl-3-oxo-tetra-decanoyl-ACPNADP+ oxidoreductase | 12-methyl-3-oxo-tetra-decanoyl-ACP + proton + Nicotinamide adenine dinucleotide phosphate - reduced <=> 12-methyl-3-hydroxy-tetra-decanoyl-ACP + Nicotinamide adenine dinucleotide phosphate | cytosol | 1.1.1.100 | SAG0162_RS22475 or SAG0162_RS23130 | -
12-methyl-3-hydroxy-tetra-decanoyl-ACP hydro-lyase | 12-methyl-3-hydroxy-tetra-decanoyl-ACP => 12-methyl-trans-tetra-dec-2-enoyl-ACP + Water | cytosol | 4.2.1.59 | - | -
12-methyl-trans-tetra-dec-2-enoyl-ACPNAD+ oxidoreductase (A-specific) | 12-methyl-trans-tetra-dec-2-enoyl-ACP + proton + Nicotinamide adenine dinucleotide - reduced => 12-methyl-tetra-decanoyl-ACP + Nicotinamide adenine dinucleotide | cytosol | 1.3.1.9 | - | -
12-methyl-tetra-decanoyl-ACPmalonyl-[acyl-carrier-protein] C-acyltransferase (decarboxylating) | 12-methyl-tetra-decanoyl-ACP + proton + Malonyl-[acyl-carrier protein] => 14-methyl-3-oxo-hexa-decanoyl-ACP + acyl carrier protein + Carbon dioxide | cytosol | 2.3.1.41 | SAG0162_RS23150 and SAG0162_RS22510 | -
14-methyl-3-oxo-hexa-decanoyl-ACPNADP+ oxidoreductase | 14-methyl-3-oxo-hexa-decanoyl-ACP + proton + Nicotinamide adenine dinucleotide phosphate - reduced <=> 14-methyl-3-hydroxy-hexa-decanoyl-ACP + Nicotinamide adenine dinucleotide phosphate | cytosol | 1.1.1.100 | SAG0162_RS22475 or SAG0162_RS23130 | -
14-methyl-3-hydroxy-hexa-decanoyl-ACP hydro-lyase | 14-methyl-3-hydroxy-hexa-decanoyl-ACP => 14-methyl-trans-hexa-dec-2-enoyl-ACP + Water | cytosol | 4.2.1.59 | - | -
14mtpalm2eACP[c][e]:nad[c]P+ oxidoreductase (A-specific) | 14-methyl-trans-hexa-dec-2-enoyl-ACP + proton + Nicotinamide adenine dinucleotide phosphate - reduced => 14-methyl-hexa-decanoyl-ACP + Nicotinamide adenine dinucleotide phosphate | cytosol | 1.3.1.10 | - | -
4-methyl-pentanoyl-ACPmalonyl-[acyl-carrier-protein] C-acyltransferase (decarboxylating) | 4-methyl-pentanoyl-ACP + proton + Malonyl-[acyl-carrier protein] => 6-methyl-3-oxo-heptanoyl-ACP + acyl carrier protein + Carbon dioxide | cytosol | 2.3.1.41 | SAG0162_RS22510 and SAG0162_RS23150 | -
6-methyl-3-oxo-heptanoyl-ACPNADP+ oxidoreductase | 6-methyl-3-oxo-heptanoyl-ACP + proton + Nicotinamide adenine dinucleotide phosphate - reduced <=> 6-methyl-3-hydroxy-heptanoyl-ACP + Nicotinamide adenine dinucleotide phosphate | cytosol | 1.1.1.100 | SAG0162_RS23130 or SAG0162_RS22475 | -
3-oxoacyl-[acyl-carrier-protein] synthase (n-C6:0) | Butyryl-ACP (n-C4:0ACP) + proton + Malonyl-[acyl-carrier protein] => 3-Oxohexanoyl-[acyl-carrier protein] + acyl carrier protein + Carbon dioxide | cytosol | 2.3.1.41 | SAG0162_RS23150 and SAG0162_RS22510 | -
3-oxoacyl-[acyl-carrier-protein] reductase (n-C6:0) | 3-Oxohexanoyl-[acyl-carrier protein] + proton + Nicotinamide adenine dinucleotide phosphate - reduced <=> (R)-3-Hydroxyhexanoyl-[acyl-carrier protein] + Nicotinamide adenine dinucleotide phosphate | cytosol | 1.1.1.100 | SAG0162_RS22475 or SAG0162_RS23130 | -
6-methyl-heptanoyl-ACPmalonyl-[acyl-carrier-protein] C-acyltransferase (decarboxylating) | 6-methyl-heptanoyl-ACP + proton + Malonyl-[acyl-carrier protein] => 8-methyl-3-oxo-nonanoyl-ACP + acyl carrier protein + Carbon dioxide | cytosol | 2.3.1.41 | SAG0162_RS22510 and SAG0162_RS23150 | -
8-methyl-3-oxo-nonanoyl-ACPNADP+ oxidoreductase | 8-methyl-3-oxo-nonanoyl-ACP + proton + Nicotinamide adenine dinucleotide phosphate - reduced <=> 8-methyl-3-hydroxy-nonanoyl-ACP + Nicotinamide adenine dinucleotide phosphate | cytosol | 1.1.1.100 | SAG0162_RS23130 or SAG0162_RS22475 | -
3-oxoacyl-[acyl-carrier-protein] synthase (n-C8:0) | proton + Hexanoyl-ACP (n-C6:0ACP) + Malonyl-[acyl-carrier protein] => 3-Oxooctanoyl-[acyl-carrier protein] + acyl carrier protein + Carbon dioxide | cytosol | 2.3.1.41 | SAG0162_RS23150 and SAG0162_RS22510 | -
3-oxoacyl-[acyl-carrier-protein] reductase (n-C8:0) | 3-Oxooctanoyl-[acyl-carrier protein] + proton + Nicotinamide adenine dinucleotide phosphate - reduced <=> (R)-3-Hydroxyoctanoyl-[acyl-carrier protein] + Nicotinamide adenine dinucleotide phosphate | cytosol | 1.1.1.100 | SAG0162_RS22475 or SAG0162_RS23130 | -
8-methyl-nonanoyl-ACPmalonyl-[acyl-carrier-protein] C-acyltransferase (decarboxylating) | 8-methyl-nonanoyl-ACP + proton + Malonyl-[acyl-carrier protein] => 10-methyl-3-oxo-undecanoyl-ACP + acyl carrier protein + Carbon dioxide | cytosol | 2.3.1.41 | SAG0162_RS22510 and SAG0162_RS23150 | -
10-methyl-3-oxo-undecanoyl-ACPNADP+ oxidoreductase | 10-methyl-3-oxo-undecanoyl-ACP + proton + Nicotinamide adenine dinucleotide phosphate - reduced <=> 10-methyl-3-hydroxy-undecanoyl-ACP + Nicotinamide adenine dinucleotide phosphate | cytosol | 1.1.1.100 | SAG0162_RS22475 or SAG0162_RS23130 | -
3-hydroxyacyl-CoA dehydratase (3-hydroxyisobutyryl-CoA) | 2-Methylprop-2-enoyl-CoA + Water => (S)-3-Hydroxyisobutyryl-CoA | cytosol | 4.2.1.17 | WP_000667365.1 | -
2-Methylprop-2-enoyl-CoA (2-Methylbut-2-enoyl-CoA) | 2-methylcrotonoyl-CoA(4-) + Water <=> (2S,3S)-3-hydroxy-2-methylbutanoyl-CoA(4-) | cytosol | 4.2.1.17 | WP_000667365.1 | -
3-hydroxyacyl-CoA dehydrogenase (2-Methylacetoacetyl-CoA) | (2S,3S)-3-hydroxy-2-methylbutanoyl-CoA(4-) + Nicotinamide adenine dinucleotide <=> 2-methylacetoacetyl-CoA(4-) + proton + Nicotinamide adenine dinucleotide - reduced | cytosol | 1.1.1.35 | (unknown gene and SAG0162_RS19820) or SAG0162_RS19820 | -
Fatty-Acid- Coenzyme A Ligase (Tetradecanoate) | ATP + Coenzyme A + tetradecanoate (n-C14:0) => AMP + Diphosphate + Tetradecanoyl-CoA (n-C14:0CoA) | cytosol | 6.2.1.3 | WP_000894043.1 or SAG0162_RS23895 | -
C160 Fatty Acid Activation | ATP + Coenzyme A + Hexadecanoate (n-C16:0) => AMP + Palmitoyl-CoA (n-C16:0CoA) + Diphosphate | cytosol | 6.2.1.3 | WP_000894043.1 or SAG0162_RS23895 | -
Fatty-Acid- Coenzyme A Ligase (Hexadecenoate) | ATP + Coenzyme A + Hexadecenoate (n-C16:1) <=> AMP + Hexadecenoyl-CoA (n-C16:1CoA) + Diphosphate | cytosol | - | SAG0162_RS23895 or WP_000894043.1 | -
C180 Fatty Acid Activation | ATP + Coenzyme A + octadecanoate (n-C18:0) => AMP + Diphosphate + Stearoyl-CoA (n-C18:0CoA) | cytosol | 6.2.1.3 | SAG0162_RS23895 or WP_000894043.1 | -
C181 Fatty Acid Activation | ATP + Coenzyme A + octadecenoate (n-C18:1) => AMP + Octadecenoyl-CoA (n-C18:1CoA) + Diphosphate | cytosol | 6.2.1.3 | WP_000894043.1 or SAG0162_RS23895 | -
fatty-acid--CoA ligase (ANTEISO15) | ATP + Coenzyme A + Fatty acid (Anteiso-C15:0) <=> fa4coa,Anteiso-C15:0 CoA Anteisopentadecanoyl-CoA + AMP + Diphosphate | cytosol | 6.2.1.3 | WP_000894043.1 or SAG0162_RS23895 | -
fatty-acid--CoA ligase (ANTEISO17) | ATP + Coenzyme A + Fatty acid (Anteiso-C17:0) <=> fa12coa,Anteiso-C17:0 CoA Anteisoheptadecanoyl-CoA + AMP + Diphosphate | cytosol | 6.2.1.3 | SAG0162_RS23895 or WP_000894043.1 | -
fatty-acid--CoA ligase (ISO14) | ATP + Coenzyme A + Fatty acid (Iso-C14:0) <=> AMP + fa1coa,Iso-C14:0 CoA Isotetradecanoyl-CoA + Diphosphate | cytosol | 6.2.1.3 | WP_000894043.1 or SAG0162_RS23895 | -
fatty-acid--CoA ligase (ISO15) | ATP + Coenzyme A + Fatty acid (Iso-C15:0) <=> AMP + fa3coa,Iso-C15:0 CoA Isopentadecanoyl-CoA + Diphosphate | cytosol | 6.2.1.3 | WP_000894043.1 or SAG0162_RS23895 | -
fatty-acid--CoA ligase (ISO16) | ATP + Coenzyme A + Fatty acid (iso-C16:0) <=> AMP + fa6coa,Iso-C16:0 CoA Isohexadecanoyl-CoA + Diphosphate | cytosol | 6.2.1.3 | SAG0162_RS23895 or WP_000894043.1 | -
fatty-acid--CoA ligase (ISO17) | ATP + Coenzyme A + Fatty acid (Iso-C17:0) <=> AMP + fa11coa, Iso-C17:0 CoA Isoheptadecanoyl-CoA + Diphosphate | cytosol | 6.2.1.3 | SAG0162_RS23895 or WP_000894043.1 | -
3-hydroxyacyl-CoA dehydrogenase (acetoacetyl-CoA) | Acetoacetyl-CoA + proton + Nicotinamide adenine dinucleotide - reduced <=> (S)-3-hydroxybutanoyl-CoA(4-) + Nicotinamide adenine dinucleotide | cytosol | 1.1.1.35 | (SAG0162_RS19820 and unknown gene) or SAG0162_RS19820 | -
3-hydroxyacyl-CoA dehydratase (3-hydroxybutanoyl-CoA) | (S)-3-hydroxybutanoyl-CoA(4-) <=> crotonoyl-CoA(4-) + Water | cytosol | 4.2.1.17 | WP_000667365.1 | -
3-hydroxyacyl-CoA dehydrogenase (3-oxohexanoyl-CoA) | 3-Oxohexanoyl-CoA + proton + Nicotinamide adenine dinucleotide - reduced <=> (S)-3-Hydroxyhexanoyl-CoA + Nicotinamide adenine dinucleotide | cytosol | 1.1.1.35 | (unknown gene and SAG0162_RS19820) or SAG0162_RS19820 | -
3-hydroxyacyl-CoA dehydrogenase (3-oxooctanoyl-CoA) | 3-Oxooctanoyl-CoA + proton + Nicotinamide adenine dinucleotide - reduced <=> (S)-3-Hydroxyoctanoyl-CoA + Nicotinamide adenine dinucleotide | cytosol | 1.1.1.35 | (unknown gene and SAG0162_RS19820) or SAG0162_RS19820 | -
3-hydroxyacyl-CoA dehydratase (3-hydroxyoctanoyl-CoA) | (S)-3-Hydroxyoctanoyl-CoA <=> Water + trans-Oct-2-enoyl-CoA | cytosol | 4.2.1.17 | WP_000667365.1 | -
3-hydroxyacyl-CoA dehydrogenase (3-oxodecanoyl-CoA) | 3-Oxodecanoyl-CoA + proton + Nicotinamide adenine dinucleotide - reduced <=> (S)-3-Hydroxydecanoyl-CoA + Nicotinamide adenine dinucleotide | cytosol | 1.1.1.35 | (unknown gene and SAG0162_RS19820) or SAG0162_RS19820 | -
3-hydroxyacyl-CoA dehydratase (3-hydroxydecanoyl-CoA) | (S)-3-Hydroxydecanoyl-CoA <=> trans-Dec-2-enoyl-CoA + Water | cytosol | 4.2.1.17 | WP_000667365.1 | -
3-hydroxyacyl-CoA dehydrogenase (3-oxododecanoyl-CoA) | 3-Oxododecanoyl-CoA + proton + Nicotinamide adenine dinucleotide - reduced <=> (S)-3-Hydroxydodecanoyl-CoA + Nicotinamide adenine dinucleotide | cytosol | 1.1.1.35 | (unknown gene and SAG0162_RS19820) or SAG0162_RS19820 | -
3-hydroxyacyl-CoA dehydratase (3-hydroxydodecanoyl-CoA) | (S)-3-Hydroxydodecanoyl-CoA <=> trans-Dodec-2-enoyl-CoA + Water | cytosol | 4.2.1.17 | WP_000667365.1 | -
3-hydroxyacyl-CoA dehydrogenase (3-oxotetradecanoyl-CoA) | 3-Oxotetradecanoyl-CoA + proton + Nicotinamide adenine dinucleotide - reduced <=> (S)-3-Hydroxytetradecanoyl-CoA + Nicotinamide adenine dinucleotide | cytosol | 1.1.1.35 | (unknown gene and SAG0162_RS19820) or SAG0162_RS19820 | -
3-hydroxyacyl-CoA dehydratase (3-hydroxytetradecanoyl-CoA) | (S)-3-Hydroxytetradecanoyl-CoA <=> Water + trans-Tetradec-2-enoyl-CoA | cytosol | 4.2.1.17 | WP_000667365.1 | -
3-hydroxyacyl-CoA dehydrogenase (3-oxohexadecanoyl-CoA) | 3-oxopalmitoyl-CoA(4-) + proton + Nicotinamide adenine dinucleotide - reduced <=> (S)-3-Hydroxyhexadecanoyl-CoA + Nicotinamide adenine dinucleotide | cytosol | 1.1.1.35 | (unknown gene and SAG0162_RS19820) or SAG0162_RS19820 | -
3-hydroxyacyl-CoA dehydratase (3-hydroxyhexadecanoyl-CoA) | (S)-3-Hydroxyhexadecanoyl-CoA <=> Water + trans-Hexadec-2-enoyl-CoA | cytosol | 4.2.1.17 | WP_000667365.1 | -
3-hydroxyadipyl-CoA dehydrogenase (NADH) | (3S)-3-Hydroxyadipyl-CoA + Nicotinamide adenine dinucleotide => proton + Nicotinamide adenine dinucleotide - reduced + 3-Oxoadipyl-CoA | cytosol | 1.1.1.35 | (SAG0162_RS19820 and unknown gene) or SAG0162_RS19820 | -
beta-ketoacyl-ACP synthase | Acetyl-ACP + proton + Malonyl-[acyl-carrier protein] => acyl carrier protein + Acetoacetyl-ACP + Carbon dioxide | cytosol | 2.3.1.41 | SAG0162_RS22510 and SAG0162_RS23150 | -
3-oxoacyl-[acyl-carrier-protein] reductase (n-C4:0) | Acetoacetyl-ACP + proton + Nicotinamide adenine dinucleotide phosphate - reduced <=> (3R)-3-Hydroxyacyl-[acyl-carrier protein] + Nicotinamide adenine dinucleotide phosphate | cytosol | 1.1.1.100 | SAG0162_RS22475 or SAG0162_RS23130 | -
Fatty acid biosynthesis (n-C18:0) | Acetoacetyl-ACP + 23 proton + 7 Malonyl-[acyl-carrier protein] + 16 Nicotinamide adenine dinucleotide phosphate - reduced => 7 acyl carrier protein + 7 Carbon dioxide + 8 Water + 16 Nicotinamide adenine dinucleotide phosphate + Octadecanoyl-ACP (n-C18:0ACP) | cytosol | - | - | -